Cardiolipin Biosynthesis CL(16:0/22:6(4Z,7Z,10Z,13Z,16Z,19Z)/22:6(4Z,7Z,10Z,13Z,16Z,19Z)/16:1(9Z)) (SMP0027481, PW028358)

Organism: Homo sapiens
Category: Metabolic

Description
Cardiolipin (CL) is an important component of the inner mitochondrial membrane where it constitutes about 20% of the total lipid composition. It is essential for the optimal function of numerous enzymes that are involved in mitochondrial energy metabolism. (Wikipedia) Cardiolipin biosynthesis occurs mainly in the mitochondria, but there also exists an alternative synthesis route for CDP-diacylglycerol that takes place in the endoplasmic reticulum. This second route may supplement this pathway. All membrane-localized enzymes are coloured dark green in the image. First, dihydroxyacetone phosphate (or glycerone phosphate) from glycolysis is used by the cytosolic enzyme glycerol-3-phosphate dehydrogenase [NAD(+)] to synthesize sn-glycerol 3-phosphate. Second, the mitochondrial outer membrane enzyme glycerol-3-phosphate acyltransferase esterifies an acyl-group to the sn-1 position of sn-glycerol 3-phosphate to form 1-acyl-sn-glycerol 3-phosphate (lysophosphatidic acid or LPA). Third, the enzyme 1-acyl-sn-glycerol-3-phosphate acyltransferase converts LPA into phosphatidic acid (PA or 1,2-diacyl-sn-glycerol 3-phosphate) by esterifying an acyl-group to the sn-2 position of the glycerol backbone. PA is then transferred to the inner mitochondrial membrane to continue cardiolipin synthesis. Fourth, magnesium-dependent phosphatidate cytidylyltransferase catalyzes the conversion of PA into CDP-diacylglycerol. Fifth, CDP-diacylglycerol--glycerol-3-phosphate 3-phosphatidyltransferase synthesizes phosphatidylglycerophosphate (PGP). Sixth, phosphatidylglycerophosphatase and protein-tyrosine phosphatase dephosphorylates PGP to form phosphatidylglycerol (PG). Last, cardiolipin synthase catalyzes the synthesis of cardiolipin by transferring a phosphatidyl group from a second CDP-diacylglycerol to PG. It requires a divalent metal cation cofactor.

Reactions and transport
1. NADH + Dihydroxyacetone phosphate + Hydrogen Ion => NAD + Glycerol 3-phosphate; catalysed by Glycerol-3-phosphate dehydrogenase [NAD(+)], cytoplasmic (GPD1)
2. Palmityl-CoA + Glycerol 3-phosphate => Coenzyme A + LPA(16:0/0:0); catalysed by Glycerol-3-phosphate acyltransferase 1, mitochondrial (GPAM)
3. Docosahexaenoyl-CoA + LPA(16:0/0:0) => Coenzyme A + PA(16:0/22:6(4Z,7Z,10Z,13Z,16Z,19Z)); catalysed by 1-acyl-sn-glycerol-3-phosphate acyltransferase epsilon (AGPAT5)
4. Cytidine triphosphate + PA(16:0/22:6(4Z,7Z,10Z,13Z,16Z,19Z)) => CDP-DG(16:0/22:6(4Z,7Z,10Z,13Z,16Z,19Z)) + Pyrophosphate; catalysed by Phosphatidate cytidylyltransferase 2 (CDS2); EC 2.7.7.41
5. CDP-DG(16:0/22:6(4Z,7Z,10Z,13Z,16Z,19Z)) + Glycerol 3-phosphate => Cytidine monophosphate + PGP(16:0/22:6(4Z,7Z,10Z,13Z,16Z,19Z)); catalysed by CDP-diacylglycerol--glycerol-3-phosphate 3-phosphatidyltransferase, mitochondrial (PGS1); EC 2.7.8.5
6. Water + PGP(16:0/22:6(4Z,7Z,10Z,13Z,16Z,19Z)) => PG(16:0/22:6(4Z,7Z,10Z,13Z,16Z,19Z)) + Phosphate; catalysed by Phosphatidylglycerophosphatase and protein-tyrosine phosphatase 1 (PTPMT1)
7. PG(16:0/22:6(4Z,7Z,10Z,13Z,16Z,19Z)) + CDP-DG(22:6(4Z,7Z,10Z,13Z,16Z,19Z)/16:1(9Z)) => Cytidine monophosphate + CL(16:0/22:6(4Z,7Z,10Z,13Z,16Z,19Z)/22:6(4Z,7Z,10Z,13Z,16Z,19Z)/16:1(9Z)); catalysed by Cardiolipin synthase (CRLS1)

Linked pathways
Glycolysis via Dihydroxyacetone phosphate

Proteins
Phosphatidate cytidylyltransferase 2 (CDS2, O95674); Cardiolipin synthase (CRLS1, Q9UJA2); CDP-diacylglycerol--glycerol-3-phosphate 3-phosphatidyltransferase, mitochondrial (PGS1, Q32NB8); Glycerol-3-phosphate acyltransferase 1, mitochondrial (GPAM, Q9HCL2); Glycerol-3-phosphate dehydrogenase [NAD(+)], cytoplasmic (GPD1, P21695); Phosphatidylglycerophosphatase and protein-tyrosine phosphatase 1 (PTPMT1, Q8WUK0); 1-acyl-sn-glycerol-3-phosphate acyltransferase epsilon (AGPAT5, Q9NUQ2)

Metabolites
CDP-DG(16:0/22:6(4Z,7Z,10Z,13Z,16Z,19Z)); CDP-DG(22:6(4Z,7Z,10Z,13Z,16Z,19Z)/16:1(9Z)); CL(16:0/22:6(4Z,7Z,10Z,13Z,16Z,19Z)/22:6(4Z,7Z,10Z,13Z,16Z,19Z)/16:1(9Z)); Coenzyme A; Cytidine monophosphate; Cytidine triphosphate; Dihydroxyacetone phosphate; Docosahexaenoyl-CoA; Glycerol 3-phosphate; Hydrogen Ion; LPA(16:0/0:0); NAD; NADH; PA(16:0/22:6(4Z,7Z,10Z,13Z,16Z,19Z)); PG(16:0/22:6(4Z,7Z,10Z,13Z,16Z,19Z)); PGP(16:0/22:6(4Z,7Z,10Z,13Z,16Z,19Z)); Palmityl-CoA; Phosphate; Pyrophosphate; Water

References
PMID 16678169, PMID 21173190, PMID 22409430, PMID 18238778, PMID 16460752, PMID 24549054, PMID 7772607, PMID 14702039, PMID 17974005